MetaCyc:glucose and glucose-1-phosphate degradation in Arabidopsis thaliana
Subsystem of Model Exported from COBRA Toolbox (emilpaulitz/PCM), a genome-scale metabolic model of Arabidopsis thaliana. It holds 3 reactions and 6 genes.

1. Phosphoglucomutase (PGM_h), EC 5.4.2.2
   beta-D-glucose 6-phosphate <=> Glucose 1-phosphate  (chloroplast)
   Genes: PGM or lcl_NC_003070.9_prot_NP_001154464.1_10778 or lcl_NC_003070.9_prot_NP_001154465.1_10779 or lcl_NC_003070.9_prot_NP_173732.1_4371 or lcl_NC_003070.9_prot_NP_177230.1_10780 or lcl_NC_003076.8_prot_NP_199995.1_7971
   KEGG R08639; MetaNetX MNXR145962

2. alpha-D-glucose 1,6-phosphomutase (R08639), EC 5.4.2.2
   2 H+, proton + Glucose 1-phosphate <=> D-Glucose 6-phosphate  (chloroplast)
   Genes: PGM or lcl_NC_003076.8_prot_NP_199995.1_7971
   KEGG R08639; MetaNetX MNXR145962

3. D-glucono-1,5-lactone lactonohydrolase (R01519), EC 3.1.1.17
   H2O, water + D-Glucono-1,5-lactone => D-Gluconic acid  (chloroplast)
   Rhea 10440, 10441; KEGG R01519; MetaNetX MNXR147357
   Note: Evidence and GPR from Uniprot or BRENDA